Lactobacillus plantarum strain LZ95 (Tjmoutinho/Lactobacillus): Methane metabolism
Organism: Lactiplantibacillus plantarum
3 reactions and 5 genes.
The model file names no subsystems; reactions are grouped by the subsystem or pathway that their identifiers have in BiGG, VMH, KEGG or MetaCyc, so a group may be only a fragment of its pathway.

- ATP + D-fructose-6-phosphate <=> ADP + H+ + D-fructose-1,6-bisphosphate in the cytosol. ATP:D-fructose-6-phosphate 1-phosphotransferase (EC 2.7.1.11), encoded by 1590_._175_._peg_._1747 or (1590_._175_._peg_._2210 or 1590_._175_._peg_._2481).
- H2O + D-fructose-1,6-bisphosphate => Phosphate + D-fructose-6-phosphate in the cytosol. D-Fructose-1,6-bisphosphate 1-phosphohydrolase (EC 3.1.3.11), encoded by 1590_._175_._peg_._1116.
- D-fructose-1,6-bisphosphate <=> Glycerone-phosphate + Glyceraldehyde3-phosphate in the cytosol. D-fructose-1,6-bisphosphate D-glyceraldehyde-3-phosphate-lyase (glycerone-phosphate-forming) (EC 4.1.2.13), encoded by 1590_._175_._peg_._289.

Genes: 1590_._175_._peg_._1747, 1590_._175_._peg_._2210, 1590_._175_._peg_._2481, 1590_._175_._peg_._1116, 1590_._175_._peg_._289